Alternate Carbon Metabolism in an organism or community that the file does not name
Subsystem of Skeletal Muscle ['T3(81416)'] (ACabbia/tissueModels-distance), a genome-scale metabolic model of an organism or community that the file does not name. It holds 23 reactions and 44 genes.
The model file names no subsystems; reactions are grouped by the subsystem or pathway that their identifiers have in BiGG, VMH, KEGG or MetaCyc, so a group may be only a fragment of its pathway.

- N-acetyl-D-glucosamine 6-phosphate(2-) + H2O -> acetate + D-glucosamine 6-phosphate in the cytoplasm. N-acetylglucosamine-6-phosphate deacetylase (EC 3.5.1.25), encoded by HGNC:24262.
- D-glucosamine 6-phosphate + H2O -> D-fructose 6-phosphate(2-) + ammonium in the cytoplasm. glucosamine-6-phosphate deaminase (EC 3.5.99.6), encoded by HGNC:21526 or HGNC:4417.
- D-mannose 6-phosphate <-> D-fructose 6-phosphate(2-) in the cytoplasm. mannose-6-phosphate isomerase (EC 5.3.1.8), encoded by HGNC:7216.
- methanol + NAD(1-) <-> formaldehyde + H+ + NADH(2-) in the cytoplasm. alcohol dehydrogenase (methanol) (EC 1.1.1.244), encoded by HGNC:16354 or (HGNC:249 and HGNC:250) or (HGNC:249 and HGNC:251) or HGNC:249 or (HGNC:250 and HGNC:251) or HGNC:250 or HGNC:251 or HGNC:252 or HGNC:253 or HGNC:255 or HGNC:256 or HGNC:28697.
- aldehydo-N-acetyl-D-mannosamine + ATP(4-) -> N-acetyl-D-mannosamine 6-phosphate(2-) + ADP(3-) + H+ in the cytoplasm. N-acetyl-D-mannosamine kinase (EC 2.7.1.60), encoded by HGNC:17174 or HGNC:23657.
- ATP(4-) + 2-deoxy-D-ribose -> 2-deoxy-D-ribose 5-phosphate(2-) + ADP(3-) + H+ in the cytoplasm. Deoxyribokinase (EC 2.7.1.15), encoded by HGNC:30325.
- 2-deoxy-D-ribose 5-phosphate(2-) -> acetaldehyde + glyceraldehyde 3-phosphate(2-) in the cytoplasm. deoxyribose-phosphate aldolase (EC 4.1.2.4), encoded by HGNC:24269.
- acetaldehyde + H2O + NAD(1-) -> acetate + 2 H+ + NADH(2-) in the cytoplasm. aldehyde dehydrogenase (acetaldehyde, NAD) (EC 1.2.1.3, 1.2.1.5), encoded by HGNC:15472 or HGNC:402 or HGNC:403 or HGNC:405 or HGNC:407 or HGNC:409 or HGNC:410 or HGNC:411 or HGNC:412 or HGNC:877.
- acetaldehyde + H2O + NADP(3-) -> acetate + 2 H+ + NADPH(4-) in the cytoplasm. aldehyde dehydrogenase (acetaldehyde, NADP) (EC 1.2.1.-, 1.2.1.4, 1.2.1.5), encoded by HGNC:15472 or HGNC:403 or HGNC:405 or HGNC:407 or HGNC:410 or HGNC:411 or HGNC:412.
- H+ + 3-hydroxypyruvate + NADPH(4-) -> D-glycerate + NADP(3-) in the cytoplasm. Hydroxypyruvate reductase (NADPH) (EC 1.1.1, 1.1.1.79, 1.1.1.81), encoded by HGNC:4570.
- H+ + (R)-lactaldehyde + NADPH(4-) -> (R)-propane-1,2-diol + NADP(3-) in the cytoplasm. Propane-1,2-diol:NADP+ 1-oxidoreductase (EC 1.1.1), encoded by HGNC:380 or HGNC:381 or HGNC:389.
- ATP(4-) + glycerol -> ADP(3-) + sn-glycerol 3-phosphate(2-) + H+ in the cytoplasm. glycerol kinase (EC 2.7.1.30), encoded by HGNC:4289 or HGNC:4291.
- ATP(4-) + D-mannose -> ADP(3-) + H+ + D-mannose 6-phosphate in the cytoplasm. hexokinase (D-mannose:ATP) (EC 2.7.1.1, 2.7.1.7), encoded by HGNC:23302 or HGNC:4195 or HGNC:4922 or HGNC:4923 or HGNC:4925.
- D-mannose 1-phosphate <-> D-mannose 6-phosphate in the cytoplasm. phosphomannomutase (EC 5.4.2.8), encoded by HGNC:8906 or HGNC:9114 or HGNC:9115.
- ATP(4-) + D-fructose -> ADP(3-) + D-fructose 6-phosphate(2-) + H+ in the cytoplasm. hexokinase (D-fructose:ATP) (EC 2.7.1.1, 2.7.1.4), encoded by HGNC:23302 or HGNC:4195 or HGNC:4922 or HGNC:4923 or HGNC:4925.
- H2O + (S)-lactaldehyde + NAD(1-) -> 2 H+ + (S)-lactate + NADH(2-) in the cytoplasm. lactaldehyde dehydrogenase (EC 1.2.1.22), encoded by HGNC:15472 or HGNC:402 or HGNC:403 or HGNC:405 or HGNC:409 or HGNC:410 or HGNC:411 or HGNC:412 or HGNC:877.
- alpha-D-glucose 1-phosphate(2-) <-> D-glucopyranose 6-phosphate(2-) in the cytoplasm. phosphoglucomutase (EC 5.4.2.2, 5.4.2.5, 5.4.2.8), encoded by HGNC:8905 or HGNC:8906.
- alpha-D-ribose 1-phosphate(2-) <-> alpha-D-ribofuranose 5-phosphate in the cytoplasm. phosphopentomutase (EC 5.4.2, 5.4.2.2, 5.4.2.7), encoded by HGNC:8905 or HGNC:8906.
- ATP(4-) + D-ribose -> ADP(3-) + H+ + alpha-D-ribofuranose 5-phosphate in the cytoplasm. ribokinase (EC 2.7.1.15), encoded by HGNC:30325.
- UDP-D-glucose(2-) <-> UDP-D-galactose(2-) in the cytoplasm. UDPglucose 4-epimerase (EC 5.1.3.2), encoded by HGNC:4116.
- ATP(4-) + coenzyme A(4-) + propionate -> ADP(3-) + phosphate + propionyl-CoA(4-) in the cytoplasm. acetate-CoA ligase (ADP-forming) (EC 6.2.1.13), encoded by HGNC:15814.
- H2O + oxaloacetate(2-) + propionyl-CoA(4-) -> 2-methylcitrate(3-) + coenzyme A(4-) + H+ in the cytoplasm. 2-methylcitrate synthase (EC 2.3.3.5), no gene assigned.
- ATP(4-) + coenzyme A(4-) + phenylacetate -> AMP(2-) + phenylacetyl-CoA(4-) + diphosphate(3-) in the cytoplasm. phenylacetate-CoA ligase (EC 6.2.1.30), no gene assigned.